One subsystem of Shigella_1 (cgj-tang/MAMBO_MCMC_run), a genome-scale metabolic model of Shigella flexneri 2a str. 301: 4 reactions and 2 genes.
The model file names no subsystems; reactions are grouped by the subsystem or pathway that their identifiers have in BiGG, VMH, KEGG or MetaCyc, so a group may be only a fragment of its pathway.

- S-Adenosyl-L-methionine + (S)-Coclaurine <=> S-Adenosyl-homocysteine + H+ + (S)-N-Methylcoclaurine in the cytosol_0. S-adenosyl-L-methionine:(S)-coclaurine-N-methyltransferase (EC 2.1.1.115, 2.1.1.140), encoded by fig|198214.7.peg.1865.
- 2 O2 + H+ + Isocorypalmine <=> 2 H2O2 + Columbamine in the cytosol_0. (S)-Tetrahydrocolumbamine:oxigen oxidoreductase (EC 1.3.3.8), encoded by fig|198214.7.peg.1103.
- 2 O2 + H+ + Tetrahydropalmatine <=> 2 H2O2 + Palmatine in the cytosol_0. tetrahydropalmatine:oxygen oxidoreductase (EC 1.3.3.8), encoded by fig|198214.7.peg.1103.
- 2 O2 + H+ + (S)-Canadine <=> 2 H2O2 + Berberine in the cytosol_0. (S)-Tetrahydroberberine:oxigen oxidoreductase (EC 1.3.3.8), encoded by fig|198214.7.peg.1103.

Subsystem: Isoquinoline alkaloid biosynthesis